Alanine, aspartate and glutamate metabolism in Streptococcus parasanguinis ATCC 15912
Subsystem of KBase model GCF_000164675.2, a genome-scale metabolic model of Streptococcus parasanguinis ATCC 15912. It holds 8 reactions and 10 genes.
The model file names no subsystems; reactions are grouped by the subsystem or pathway that their identifiers have in BiGG, VMH, KEGG or MetaCyc, so a group may be only a fragment of its pathway.

1. L-Alanine:NAD+ oxidoreductase (deaminating), EC 1.4.1.1
   H2O + NAD + L-Alanine <=> NADH + NH3 + Pyruvate + H+  (cytosol)
   Genes: ald [HMPREF0833_RS04605]

2. L-Aspartate:ammonia ligase (AMP-forming), EC 6.3.1.1, 6.3.5.4
   ATP + NH3 + L-Aspartate => PPi + AMP + 2 H+ + L-Asparagine  (cytosol)
   Genes: asnA [HMPREF0833_RS00245]

3. L-Asparagine amidohydrolase, EC 3.5.1.1, 3.5.1.38
   H2O + L-Asparagine => NH3 + L-Aspartate  (cytosol)
   Genes: HMPREF0833_RS06480 and HMPREF0833_RS05415

4. L-Aspartate:2-oxoglutarate aminotransferase, EC 2.6.1.1
   2-Oxoglutarate + L-Aspartate <=> L-Glutamate + Oxaloacetate  (cytosol)
   Genes: HMPREF0833_RS03215

5. L-glutamine:D-fructose-6-phosphate isomerase (deaminating), EC 2.6.1.16
   L-Glutamine + D-fructose-6-phosphate <=> L-Glutamate + D-Glucosamine phosphate  (cytosol)
   Genes: glmS [HMPREF0833_RS08685]

6. L-Glutamate:ammonia ligase (ADP-forming), EC 6.3.1.2
   ATP + NH3 + L-Glutamate => ADP + Phosphate + L-Glutamine + H+  (cytosol)
   Genes: glnA [HMPREF0833_RS06170]

7. L-Glutamate:NADP+ oxidoreductase (transaminating), EC 1.4.1.13
   NADP + 2 L-Glutamate <=> NADPH + 2-Oxoglutarate + L-Glutamine + H+  (cytosol)
   Genes: HMPREF0833_RS06895 and HMPREF0833_RS04815

8. L-Glutamate:NADP+ oxidoreductase (deaminating), EC 1.4.1.3, 1.4.1.4
   H2O + NADP + L-Glutamate <=> NADPH + NH3 + 2-Oxoglutarate + H+  (cytosol)
   Genes: gdhA [HMPREF0833_RS05930]

Genes: asnA, glmS, glnA, gdhA, ald, HMPREF0833_RS03215, HMPREF0833_RS06895, HMPREF0833_RS04815, HMPREF0833_RS06480, HMPREF0833_RS05415